# 2-Oxocarboxylic acid metabolism - Acidianus sulfidivorans
KEGG pathway asul01210
Organism: Acidianus sulfidivorans (Prokaryotes > Archaea > Thermoproteota > Acidianus)
Genes are placed on KEGG's reference pathway by orthology. The organism may not use every step.
Only part of this genome's gene assignments is listed here.
Class: Pathway map

2-Oxocarboxylic acids, also called 2-oxo acids and alpha-keto acids, are the most elementary set of metabolites that includes pyruvate (2-oxopropanoate), 2-oxobutanoate, oxaloacetate (2-oxosuccinate) and 2-oxoglutarate. This diagram illustrates the architecture of chain extension and modification reaction modules for 2-oxocarboxylic acids. The chain extension module RM001 is a tricarboxylic pathway where acetyl-CoA derived carbon is used to extend the chain length by one. The chain modification modules RM002 (including RM032) and RM033, together with a reductive amination step (RC00006 or RC00036), generate basic and branched-chain amino acids, respectively. The modification module RM030 is used in the biosynthesis of glucosinolates, a class of plant secondary metabolites, for conversion to oxime followed by addition of thio-glucose moiety. Furthermore, the chain extension from 2-oxoadipate to 2-oxosuberate is followed by coenzyme B biosynthesis in methonogenic archaea.

[Citrate cycle, first carbon oxidation, oxaloacetate => 2-oxoglutarate (module M00010, complete in this genome)]
1) Oxaloacetate + Acetyl-CoA => Citrate. Citrate + CoA <=> Acetyl-CoA + H2O + Oxaloacetate (R00351, EC 2.3.3.5). Catalysed by 2-methylcitrate synthase: DFR86_01790.
2) Citrate => Isocitrate. Citrate <=> cis-Aconitate + H2O (R01325, EC 4.2.1.3). Catalysed by aconitate hydratase A / 2-methylisocitrate dehydratase: acnA (DFR86_07510). Then: Isocitrate <=> cis-Aconitate + H2O (R01900, EC 4.2.1.3). Catalysed by aconitate hydratase A / 2-methylisocitrate dehydratase: acnA. Alternatively: Citrate <=> Isocitrate (R01324, EC 4.2.1.3). Catalysed by aconitate hydratase A / 2-methylisocitrate dehydratase: acnA.
3) Isocitrate => 2-Oxoglutarate. Isocitrate + NADP+ <=> Oxalosuccinate + NADPH + H+ (R01899, EC 1.1.1.42). Catalysed by isocitrate dehydrogenase: DFR86_02315. Then: Oxalosuccinate <=> 2-Oxoglutarate + CO2 (R00268, EC 1.1.1.42). Catalysed by isocitrate dehydrogenase: DFR86_02315. Alternatively: Isocitrate + NADP+ <=> 2-Oxoglutarate + CO2 + NADPH + H+ (R00267, EC 1.1.1.42). Catalysed by isocitrate dehydrogenase: DFR86_02315.

[Leucine biosynthesis, 2-oxoisovalerate => 2-oxoisocaproate (module M00432, complete in this genome)]
1) 3-Methyl-2-oxobutanoic acid + Acetyl-CoA => alpha-Isopropylmalate. alpha-Isopropylmalate + CoA <=> Acetyl-CoA + 3-Methyl-2-oxobutanoic acid + H2O (R01213, EC 2.3.3.13). Catalysed by 2-isopropylmalate synthase: DFR86_03100, DFR86_05110, lysS (DFR86_09925).
2) alpha-Isopropylmalate => (2R,3S)-3-Isopropylmalate. Reaction R03968 then R04001.
3) (2R,3S)-3-Isopropylmalate => 4-Methyl-2-oxopentanoate. (2R,3S)-3-Isopropylmalate + NAD+ <=> (2S)-2-Isopropyl-3-oxosuccinate + NADH + H+ (R04426, EC 1.1.1.85). Catalysed by 3-isopropylmalate dehydrogenase: DFR86_06755. Then: 4-Methyl-2-oxopentanoate + CO2 <=> (2S)-2-Isopropyl-3-oxosuccinate (R01652). Non-enzymatic.

[Valine/isoleucine biosynthesis, pyruvate => valine / 2-oxobutanoate => isoleucine (module M00019, partly present)]
1) Pyruvate => (S)-2-Acetolactate. (S)-2-Acetolactate + CO2 <=> 2 Pyruvate (R00226, EC 2.2.1.6). Catalysed by acetolactate synthase I/II/III large subunit: DFR86_04295, DFR86_05010, DFR86_08590.
2) (S)-2-Acetolactate <=> 3-Hydroxy-3-methyl-2-oxobutanoic acid (R05071, EC 1.1.1.86). Catalysed by ketol-acid reductoisomerase: ilvC (DFR86_08600).
3) 3-Hydroxy-3-methyl-2-oxobutanoic acid => (R)-2,3-Dihydroxy-3-methylbutanoate. (R)-2,3-Dihydroxy-3-methylbutanoate + NADP+ <=> 3-Hydroxy-3-methyl-2-oxobutanoic acid + NADPH + H+ (R04440, EC 1.1.1.86). Catalysed by ketol-acid reductoisomerase: ilvC.
* Alternative to steps 2-3: (S)-2-Acetolactate => (R)-2,3-Dihydroxy-3-methylbutanoate. (R)-2,3-Dihydroxy-3-methylbutanoate + NADP+ <=> (S)-2-Acetolactate + NADPH + H+ (R04439, EC 1.1.1.86). Catalysed by ketol-acid reductoisomerase: ilvC.
4) (R)-2,3-Dihydroxy-3-methylbutanoate => 3-Methyl-2-oxobutanoic acid. (R)-2,3-Dihydroxy-3-methylbutanoate <=> 3-Methyl-2-oxobutanoic acid + H2O (R04441, EC 4.2.1.9). Catalysed by dihydroxy-acid dehydratase: ilvD (DFR86_02345).
5) 3-Methyl-2-oxobutanoic acid <=> L-Valine. Reaction R01214.
6) New starting compound: 2-Oxobutanoate => (S)-2-Aceto-2-hydroxybutanoate. Pyruvate + 2-Oxobutanoate <=> (S)-2-Aceto-2-hydroxybutanoate + CO2 (R08648, EC 2.2.1.6). Catalysed by acetolactate synthase I/II/III large subunit: DFR86_04295, DFR86_05010, DFR86_08590.
7) (S)-2-Aceto-2-hydroxybutanoate <=> (R)-3-Hydroxy-3-methyl-2-oxopentanoate (R05069, EC 1.1.1.86). Catalysed by ketol-acid reductoisomerase: ilvC.
8) (R)-3-Hydroxy-3-methyl-2-oxopentanoate => (R)-2,3-Dihydroxy-3-methylpentanoate. (R)-2,3-Dihydroxy-3-methylpentanoate + NADP+ <=> (R)-3-Hydroxy-3-methyl-2-oxopentanoate + NADPH + H+ (R05068, EC 1.1.1.86). Catalysed by ketol-acid reductoisomerase: ilvC.
9) (R)-2,3-Dihydroxy-3-methylpentanoate => (S)-3-Methyl-2-oxopentanoic acid. (R)-2,3-Dihydroxy-3-methylpentanoate <=> (S)-3-Methyl-2-oxopentanoic acid + H2O (R05070, EC 4.2.1.9). Catalysed by dihydroxy-acid dehydratase: ilvD.
10) (S)-3-Methyl-2-oxopentanoic acid <=> L-Isoleucine. Reaction R02199.

[Further reactions]
* L-2-Aminoadipate => LysW-gamma-L-alpha-aminoadipate. L-2-Aminoadipate + alpha-Aminoadipate carrier protein LysW + ATP <=> LysW-gamma-L-alpha-aminoadipate + ADP + Orthophosphate (R09775, EC 6.3.2.43). Catalysed by [lysine-biosynthesis-protein LysW]---L-2-aminoadipate ligase: lysX (DFR86_07300).
* L-Glutamate => LysW-L-glutamate. L-Glutamate + alpha-Aminoadipate carrier protein LysW + ATP <=> LysW-L-glutamate + ADP + Orthophosphate (R10929, EC 6.3.2.60). Catalysed by glutamate---[amino group carrier protein] ligase: lysX (DFR86_08280).
* D-erythro-3-Methylmalate => 2-Oxobutanoate. 2-Oxobutanoate + CO2 + NADH + H+ <=> D-erythro-3-Methylmalate + NAD+ (R00994, EC 1.1.1.85). Catalysed by 3-isopropylmalate dehydrogenase: DFR86_06755.
* L-Aspartate => 4-Phospho-L-aspartate. ATP + L-Aspartate <=> ADP + 4-Phospho-L-aspartate (R00480, EC 2.7.2.4). Catalysed by aspartate kinase: DFR86_09590.
* 4-Phospho-L-aspartate => L-Aspartate 4-semialdehyde. L-Aspartate 4-semialdehyde + Orthophosphate + NADP+ <=> 4-Phospho-L-aspartate + NADPH + H+ (R02291, EC 1.2.1.11). Catalysed by aspartate-semialdehyde dehydrogenase: asd (DFR86_09595).
* Links 2-Oxoglutarate + L-Phenylalanine and L-Glutamate + Phenylpyruvate. L-Phenylalanine + 2-Oxoglutarate <=> Phenylpyruvate + L-Glutamate (R00694, EC 2.6.1.1). Catalysed by aspartate aminotransferase: DFR86_09510.
* Links 2-Oxoglutarate + L-Tyrosine and L-Glutamate + 3-(4-Hydroxyphenyl)pyruvate. L-Tyrosine + 2-Oxoglutarate <=> 3-(4-Hydroxyphenyl)pyruvate + L-Glutamate (R00734, EC 2.6.1.1). Catalysed by aspartate aminotransferase: DFR86_09510.
* 2-Oxoglutarate => Succinyl-CoA. 2 Reduced ferredoxin + Succinyl-CoA + CO2 + 2 H+ <=> 2 Oxidized ferredoxin + 2-Oxoglutarate + CoA (R01197, EC 1.2.7.11, 1.2.7.3). Catalysed by 2-oxoglutarate/2-oxoacid ferredoxin oxidoreductase subunit alpha: DFR86_01870, DFR86_03795; 2-oxoglutarate/2-oxoacid ferredoxin oxidoreductase subunit beta: DFR86_01875, DFR86_03800.
* 2-Oxoglutarate => Succinyl-CoA. 2-Oxoglutarate + CoA + NAD+ <=> Succinyl-CoA + CO2 + NADH + H+ (R08549, EC 1.2.1.105). Catalysed by dihydrolipoyl dehydrogenase: DFR86_01885, DFR86_05440, DFR86_08380, DFR86_10740.
* 2-Oxoadipate => Glutaryl-CoA. 2-Oxoadipate + CoA + NAD+ <=> Glutaryl-CoA + CO2 + NADH + H+ (R01933, EC 1.2.1.-). Catalysed by dihydrolipoyl dehydrogenase: DFR86_01885, DFR86_05440, DFR86_08380, DFR86_10740.
* Pyruvate => Acetyl-CoA. Pyruvate + CoA + NAD+ <=> Acetyl-CoA + CO2 + NADH + H+ (R00209, EC 1.2.1.104). Catalysed by dihydrolipoyl dehydrogenase: DFR86_01885, DFR86_05440, DFR86_08380, DFR86_10740.
* Pyruvate => Acetyl-CoA. 2 Reduced ferredoxin + Acetyl-CoA + CO2 + 2 H+ <=> 2 Oxidized ferredoxin + Pyruvate + CoA (R01196, EC 1.2.7.1, 1.2.7.11). Catalysed by pyruvate ferredoxin oxidoreductase alpha subunit: DFR86_00505; pyruvate ferredoxin oxidoreductase beta subunit: DFR86_00500, DFR86_11215; pyruvate ferredoxin oxidoreductase delta subunit: DFR86_00510, DFR86_11205; pyruvate ferredoxin oxidoreductase gamma subunit: DFR86_00515, DFR86_11200; 2-oxoglutarate/2-oxoacid ferredoxin oxidoreductase subunit alpha: DFR86_01870, DFR86_03795; 2-oxoglutarate/2-oxoacid ferredoxin oxidoreductase subunit beta: DFR86_01875, DFR86_03800.
* 3-Methyl-2-oxobutanoic acid => 2-Methylpropanoyl-CoA. 3-Methyl-2-oxobutanoic acid + CoA + NAD+ <=> 2-Methylpropanoyl-CoA + CO2 + NADH + H+ (R01210, EC 1.2.1.25). Catalysed by dihydrolipoyl dehydrogenase: DFR86_01885, DFR86_05440, DFR86_08380, DFR86_10740.
* 2-Oxobutanoate => Propanoyl-CoA. 2 Oxidized ferredoxin + 2-Oxobutanoate + CoA <=> 2 Reduced ferredoxin + Propanoyl-CoA + CO2 + 2 H+ (R01199, EC 1.2.7.1). Catalysed by pyruvate ferredoxin oxidoreductase alpha subunit: DFR86_00505; pyruvate ferredoxin oxidoreductase beta subunit: DFR86_00500, DFR86_11215; pyruvate ferredoxin oxidoreductase delta subunit: DFR86_00510, DFR86_11205; pyruvate ferredoxin oxidoreductase gamma subunit: DFR86_00515, DFR86_11200.
* (S)-3-Methyl-2-oxopentanoic acid => (S)-2-Methylbutanoyl-CoA. (S)-3-Methyl-2-oxopentanoic acid + CoA + NAD+ <=> (S)-2-Methylbutanoyl-CoA + CO2 + NADH + H+ (R03171, EC 1.2.1.25). Catalysed by dihydrolipoyl dehydrogenase: DFR86_01885, DFR86_05440, DFR86_08380, DFR86_10740.
* Oxaloacetate <=> L-Aspartate. L-Aspartate + 2-Oxoglutarate <=> Oxaloacetate + L-Glutamate (R00355, EC 2.6.1.1). Catalysed by aspartate aminotransferase: DFR86_09510.
* (2R,3S)-3-Isopropylmalate => 4-Methyl-2-oxopentanoate. (2R,3S)-3-Isopropylmalate + NAD+ <=> 4-Methyl-2-oxopentanoate + CO2 + NADH + H+ (R10052, EC 1.1.1.85). Catalysed by 3-isopropylmalate dehydrogenase: DFR86_06755.
* 4-Methyl-2-oxopentanoate => 3-Methylbutanoyl-CoA. 4-Methyl-2-oxopentanoate + CoA + NAD+ <=> 3-Methylbutanoyl-CoA + CO2 + NADH + H+ (R01651, EC 1.2.1.25). Catalysed by dihydrolipoyl dehydrogenase: DFR86_01885, DFR86_05440, DFR86_08380, DFR86_10740.

[Modules complete in this genome]
* Lysine biosynthesis, mediated by LysW, 2-aminoadipate => lysine (M00031)
* Citrate cycle, first carbon oxidation, oxaloacetate => 2-oxoglutarate (M00010)
* Citrate cycle, second carbon oxidation, 2-oxoglutarate => oxaloacetate (M00011)
* Ornithine biosynthesis, mediated by LysW, glutamate => ornithine (M00763)
* Leucine biosynthesis, 2-oxoisovalerate => 2-oxoisocaproate (M00432)
* Pyruvate oxidation, pyruvate => acetyl-CoA (M00307)

[Related pathways]
* Citrate cycle (TCA cycle); Arginine biosynthesis; Alanine, aspartate and glutamate metabolism; Glycine, serine and threonine metabolism; Cysteine and methionine metabolism; Valine, leucine and isoleucine biosynthesis; Lysine biosynthesis; Lysine degradation; Pyruvate metabolism; Propanoate metabolism; Methane metabolism
